One subsystem of OptFlux repository model iAF692, a genome-scale metabolic model of an organism that the file does not name: 16 reactions.
The model file names no subsystems; reactions are grouped by the subsystem or pathway that their identifiers have in BiGG, VMH, KEGG or MetaCyc, so a group may be only a fragment of its pathway.

1. glucosamine-1-phosphate N-acetyltransferase, EC 2.3.1.157, 2.3.1.4
   Acetyl-CoA + D-Glucosamine 1-phosphate => N-Acetyl-D-glucosamine 1-phosphate + CoA + H+  (cytosol)

2. UDP-N-acetylglucosamine diphosphorylase, EC 2.7.7.23
   N-Acetyl-D-glucosamine 1-phosphate + H+ + UTP => Diphosphate + UDP-N-acetyl-D-glucosamine  (cytosol)

3. UDP-N-acetylglucosamine 2-epimerase, EC 5.1.3.14
   UDP-N-acetyl-D-glucosamine <=> UDP-N-acetyl-D-mannosamine  (cytosol)

4. UDP-N-acetylglucosamine 1-carboxyvinyltransferase, EC 2.5.1.7
   Phosphoenolpyruvate + UDP-N-acetyl-D-glucosamine => Phosphate + UDP-N-acetyl-3-O- 1-carboxyvinyl -D-glucosamine  (cytosol)

5. UDP-N-acetylenolpyruvoylglucosamine reductase, EC 1.3.1.98
   H+ + NADPH + UDP-N-acetyl-3-O- 1-carboxyvinyl -D-glucosamine => NADP+ + UDP-N-acetylmuramate  (cytosol)

6. GDP-D-mannose dehydratase, EC 4.2.1.47
   GDP-D-mannose => GDP-4-dehydro-6-deoxy-D-mannose + H2O  (cytosol)

7. GDP-4-dehydro-6-deoxy-D-mannose epimerase, EC 5
   GDP-4-dehydro-6-deoxy-D-mannose => GDP-4-oxo-L-fucose  (cytosol)

8. GDP-4-oxo-L-fucose reductase, EC 1.1.1.271
   GDP-4-oxo-L-fucose + H+ + NADPH => GDP-L-fucose + NADP+  (cytosol)

9. UTP-glucose-1-phosphate uridylyltransferase irreversible, EC 2.7.7.64, 2.7.7.9
   D-Glucose 1-phosphate + H+ + UTP => Diphosphate + UDPglucose  (cytosol)

10. glucose-1-phosphate thymidylyltransferase, EC 2.7.7.24
   dTTP + D-Glucose 1-phosphate + H+ => dTDPglucose + Diphosphate  (cytosol)

11. dTDPglucose 4 6-dehydratase, EC 4.2.1.46
   dTDPglucose => dTDP-4-dehydro-6-deoxy-D-glucose + H2O  (cytosol)

12. dTDP-4-dehydrorhamnose 3 5-epimerase, EC 5.1.3.13
   dTDP-4-dehydro-6-deoxy-D-glucose => dTDP-4-dehydro-6-deoxy-L-mannose  (cytosol)

13. dTDP-4-dehydrorhamnose reductase, EC 1.1.1.133
   dTDP-4-dehydro-6-deoxy-L-mannose + H+ + NADPH => dTDP-L-rhamnose + NADP+  (cytosol)

14. glutamine-fructose-6-phosphate transaminase, EC 2.6.1.16
   D-Fructose 6-phosphate + L-Glutamine => D-Glucosamine 6-phosphate + L-Glutamate  (cytosol)

15. phosphoglucosamine mutase, EC 5.4.2.10
   D-Glucosamine 1-phosphate <=> D-Glucosamine 6-phosphate  (cytosol)

16. myo-inositol 1-phosphatase, EC 3.1.3.25
   H2O + 1D-myo-Inositol 1-phosphate => myo-Inositol + Phosphate  (cytosol)

Subsystem: Cell Envelope Biosynthesis